Cardiolipin Biosynthesis CL(i-15:0/i-17:0/i-18:0/25:0) (PW550158)

Organism: Mus musculus
Category: Metabolic
Propagated by homology from PW478134

Summary
Cardiolipin (CL) is an important component of the inner mitochondrial membrane where it constitutes about 20% of the total lipid composition. It is essential for the optimal function of numerous enzymes that are involved in mitochondrial energy metabolism (Wikipedia). Cardiolipin biosynthesis occurs mainly in the mitochondria, but there also exists an alternative synthesis route for CDP-diacylglycerol that takes place in the endoplasmic reticulum. This second route may supplement this pathway. All membrane-localized enzymes are coloured dark green in the image. First, dihydroxyacetone phosphate (or glycerone phosphate) from glycolysis is used by the cytosolic enzyme glycerol-3-phosphate dehydrogenase [NAD(+)] to synthesize sn-glycerol 3-phosphate. Second, the mitochondrial outer membrane enzyme glycerol-3-phosphate acyltransferase esterifies an acyl-group to the sn-1 position of sn-glycerol 3-phosphate to form 1-acyl-sn-glycerol 3-phosphate (lysophosphatidic acid or LPA). Third, the enzyme 1-acyl-sn-glycerol-3-phosphate acyltransferase converts LPA into phosphatidic acid (PA or 1,2-diacyl-sn-glycerol 3-phosphate) by esterifying an acyl-group to the sn-2 position of the glycerol backbone. PA is then transferred to the inner mitochondrial membrane to continue cardiolipin synthesis. Fourth, magnesium-dependent phosphatidate cytidylyltransferase catalyzes the conversion of PA into CDP-diacylglycerol. Fifth, CDP-diacylglycerol--glycerol-3-phosphate 3-phosphatidyltransferase synthesizes phosphatidylglycerophosphate (PGP). Sixth, phosphatidylglycerophosphatase and protein-tyrosine phosphatase dephosphorylates PGP to form phosphatidylglycerol (PG). Last, cardiolipin synthase catalyzes the synthesis of cardiolipin by transferring a phosphatidyl group from a second CDP-diacylglycerol to PG. It requires a divalent metal cation cofactor.

Proteins
Glycerol-3-phosphate dehydrogenase [NAD(+)], cytoplasmic (Gpd1, P13707); Glycerol-3-phosphate dehydrogenase [NAD(+)], cytoplasmic (Gpd1, Q5DTS5); 1-Acyl-sn-glycerol-3-phosphate acyltransferase epsilon (Agpat5, Q9D1E8); 1-acyl-sn-glycerol-3-phosphate acyltransferase epsilon (Agpat5, Q8CGN6); Phosphatidate cytidylyltransferase 2 (Cds2, Q99L43); Phosphatidate cytidylyltransferase 2 (Cds2, Q6NSU1); CDP-diacylglycerol--glycerol-3-phosphate 3-phosphatidyltransferase, mitochondrial (Pgs1, Q8BHF7); CDP-diacylglycerol--glycerol-3-phosphate 3-phosphatidyltransferase, mitochondrial (Pgs1, Q8R4R7); Phosphatidylglycerophosphatase and protein-tyrosine phosphatase 1 (Ptpmt1, Q66GT5); Phosphatidylglycerophosphatase and protein-tyrosine phosphatase 1 (Ptpmt1, Q9D622); Glycerol-3-phosphate acyltransferase; Cardiolipin synthase

Genes in the diagram
Gpam, Crls1

Metabolites
CDP-DG(i-15:0/i-17:0); Coenzyme A; Cytidine monophosphate; Cytidine triphosphate; Dihydroxyacetone phosphate; Glycerol 3-phosphate; Hydrogen Ion; Isoheptadecanoyl-CoA; Isopentadecanoyl-CoA; LysoPA(i-15:0/0:0); NAD; NADH; PA(i-15:0/i-17:0); PG(16:0/16:0); Phosphate; Pyrophosphate; Water

Reactions among these elements
1. Dihydroxyacetone phosphate + NADH => Glycerol 3-phosphate + NAD; enzyme: Glycerol-3-phosphate dehydrogenase [NAD(+)], cytoplasmic (Gpd1)
2. Isopentadecanoyl-CoA + Glycerol 3-phosphate => Coenzyme A + LysoPA(i-15:0/0:0); enzyme: Glycerol-3-phosphate acyltransferase